A KEGG organism pathway
Organism: Rhodococcus sp. 2G (Prokaryotes > Bacteria > Actinomycetota > Rhodococcus)
Projected from a reference pathway through KEGG orthologs, so not all of it need apply to this organism.
Only part of this genome's gene assignments is listed here.

Reactions:
* (2E)-5-Methylhexa-2,4-dienoyl-CoA => 3-Hydroxy-5-methylhex-4-enoyl-CoA. (2E)-5-Methylhexa-2,4-dienoyl-CoA + H2O <=> 3-Hydroxy-5-methylhex-4-enoyl-CoA (R08093, EC 4.2.1.17). Catalysed by enoyl-CoA hydratase: BO226_15735.
* cis-2-Methyl-5-isopropylhexa-2,5-dienoyl-CoA => 3-Hydroxy-2,6-dimethyl-5-methylene-heptanoyl-CoA. cis-2-Methyl-5-isopropylhexa-2,5-dienoyl-CoA + H2O <=> 3-Hydroxy-2,6-dimethyl-5-methylene-heptanoyl-CoA (R06411, EC 4.2.1.17). Catalysed by enoyl-CoA hydratase: BO226_15735.
* trans-2-Methyl-5-isopropylhexa-2,5-dienoyl-CoA => 3-Hydroxy-2,6-dimethyl-5-methylene-heptanoyl-CoA. trans-2-Methyl-5-isopropylhexa-2,5-dienoyl-CoA + H2O <=> 3-Hydroxy-2,6-dimethyl-5-methylene-heptanoyl-CoA (R06412, EC 4.2.1.17). Catalysed by enoyl-CoA hydratase: BO226_15735.

This pathway is Pinene, camphor and geraniol degradation - Rhodococcus sp. 2G.
KEGG pathway rhzg00907
Class: Metabolism > Metabolism of terpenoids and polyketides
